# Nucleotide metabolism - Paracoccus ferrooxidans
KEGG pathway pfeo01232
Organism: Paracoccus ferrooxidans (Prokaryotes > Bacteria > Alphaproteobacteria > Paracoccus)
Derived from the reference map by orthology, which does not show that the pathway is active here.
Class: Pathway map

Deoxyribonucleotide biosynthesis, ADP/GDP/CDP/UDP => dATP/dGTP/dCTP/dUTP (module M00053, complete in this genome)
(1) ADP => dADP. dADP + Thioredoxin disulfide + H2O <=> Thioredoxin + ADP (R02017, EC 1.17.4.1). Catalysed by ribonucleoside-diphosphate reductase alpha chain: E3U26_02775, E3U26_03825, nrdE (E3U26_22830); ribonucleoside-diphosphate reductase beta chain: nrdF (E3U26_22835).
(2) dADP <=> dATP. ATP + dADP <=> ADP + dATP (R01137, EC 2.7.4.6). Catalysed by nucleoside-diphosphate kinase: E3U26_02405.
(3) New starting compound: GDP => dGDP. dGDP + Thioredoxin disulfide + H2O <=> GDP + Thioredoxin (R02019, EC 1.17.4.1). Catalysed by ribonucleoside-diphosphate reductase alpha chain: E3U26_02775, E3U26_03825, nrdE; ribonucleoside-diphosphate reductase beta chain: nrdF.
(4) dGDP <=> dGTP. ATP + dGDP <=> ADP + dGTP (R01857, EC 2.7.4.6). Catalysed by nucleoside-diphosphate kinase: E3U26_02405.
(5) New starting compound: CDP => dCDP. dCDP + Thioredoxin disulfide + H2O <=> Thioredoxin + CDP (R02024, EC 1.17.4.1). Catalysed by ribonucleoside-diphosphate reductase alpha chain: E3U26_02775, E3U26_03825, nrdE; ribonucleoside-diphosphate reductase beta chain: nrdF.
(6) dCDP <=> dCTP. ATP + dCDP <=> ADP + dCTP (R02326, EC 2.7.4.6). Catalysed by nucleoside-diphosphate kinase: E3U26_02405.
(7) New starting compound: UDP <=> dUDP. dUDP + Thioredoxin disulfide + H2O <=> Thioredoxin + UDP (R02018, EC 1.17.4.1). Catalysed by ribonucleoside-diphosphate reductase alpha chain: E3U26_02775, E3U26_03825, nrdE; ribonucleoside-diphosphate reductase beta chain: nrdF.
(8) dUDP <=> dUTP. ATP + dUDP <=> ADP + dUTP (R02331, EC 2.7.4.6). Catalysed by nucleoside-diphosphate kinase: E3U26_02405.

Pyrimidine deoxyribonucleotide biosynthesis, UDP => dTTP (module M00938, complete in this genome)
(1) UDP <=> dUDP. Reaction R02018 (E3U26_02775, E3U26_03825, nrdE, nrdF), as in step 7 of module M00053.
(2) dUDP <=> dUTP. Reaction R02331 (E3U26_02405), as in step 8 of module M00053.
(3) dUTP => dUMP. dUTP + H2O <=> dUMP + Diphosphate (R02100, EC 3.6.1.23). Catalysed by dUTP diphosphatase: E3U26_12155.
(4) dUMP => dTMP. 5,10-Methylenetetrahydrofolate + dUMP + NADPH + H+ <=> Tetrahydrofolate + dTMP + NADP+ (R06613, EC 2.1.1.148). Catalysed by thymidylate synthase (FAD): E3U26_18005.
(5) dTMP => dTDP. ATP + dTMP <=> ADP + dTDP (R02094, EC 2.7.4.9). Catalysed by dTMP kinase: tmk (E3U26_11485).
(6) dTDP <=> dTTP. ATP + dTDP <=> ADP + dTTP (R02093, EC 2.7.4.6). Catalysed by nucleoside-diphosphate kinase: E3U26_02405.

Guanine ribonucleotide biosynthesis, IMP => GDP,GTP (module M00050, complete in this genome)
(1) IMP => Xanthosine 5'-phosphate. IMP + NAD+ + H2O <=> Xanthosine 5'-phosphate + NADH + H+ (R01130, EC 1.1.1.205). Catalysed by IMP dehydrogenase: guaB (E3U26_10585).
(2) Xanthosine 5'-phosphate => GMP. ATP + Xanthosine 5'-phosphate + Ammonia <=> AMP + Diphosphate + GMP (R01230, EC 6.3.5.2). Catalysed by GMP synthase (glutamine-hydrolysing): guaA (E3U26_23655). Alternatively: ATP + Xanthosine 5'-phosphate + L-Glutamine + H2O <=> AMP + Diphosphate + GMP + L-Glutamate (R01231, EC 6.3.5.2). Catalysed by GMP synthase (glutamine-hydrolysing): guaA.
(3) GMP <=> GDP. ATP + GMP <=> ADP + GDP (R00332, EC 2.7.4.8). Catalysed by guanylate kinase: E3U26_20865.
(4) GDP <=> GTP. ATP + GDP <=> ADP + GTP (R00330, EC 2.7.4.6). Catalysed by nucleoside-diphosphate kinase: E3U26_02405.

Pyrimidine ribonucleotide biosynthesis, UMP => UDP/UTP,CDP/CTP (module M00052, complete in this genome)
(1) UMP <=> UDP. ATP + UMP <=> ADP + UDP (R00158, EC 2.7.4.22). Catalysed by uridylate kinase: E3U26_21980.
(2) UDP <=> UTP. ATP + UDP <=> ADP + UTP (R00156, EC 2.7.4.6). Catalysed by nucleoside-diphosphate kinase: E3U26_02405.
(3) UTP => CTP. ATP + UTP + Ammonia <=> ADP + Orthophosphate + CTP (R00571, EC 6.3.4.2). Catalysed by CTP synthase: E3U26_23580. Alternatively: ATP + UTP + L-Glutamine + H2O <=> ADP + Orthophosphate + CTP + L-Glutamate (R00573, EC 6.3.4.2). Catalysed by CTP synthase: E3U26_23580.
(4) CTP <=> CDP. ATP + CDP <=> ADP + CTP (R00570, EC 2.7.4.6). Catalysed by nucleoside-diphosphate kinase: E3U26_02405.

Adenine ribonucleotide degradation, AMP => Urate (module M00958, complete in this genome)
(1) AMP => IMP. Reaction R00181. No gene is listed for this step.
(2) IMP => Inosine. IMP + H2O <=> Inosine + Orthophosphate (R01126, EC 3.1.3.5). Catalysed by 5'/3'-nucleotidase: surE (E3U26_08815); 5'-nucleotidase / UDP-sugar diphosphatase: E3U26_17755.
(3) From the substrate of step 1: AMP => Adenosine. AMP + H2O <=> Adenosine + Orthophosphate (R00183, EC 3.1.3.5). Catalysed by 5'/3'-nucleotidase: surE; 5'-nucleotidase / UDP-sugar diphosphatase: E3U26_17755.
(4) Adenosine => Inosine. Adenosine + H2O <=> Inosine + Ammonia (R01560, EC 3.5.4.4). Catalysed by adenosine deaminase: E3U26_11080; purine-nucleoside/S-methyl-5'-thioadenosine phosphorylase / adenosine deaminase: pgeF (E3U26_11130).
(5) Inosine <=> Hypoxanthine. Inosine + Orthophosphate <=> Hypoxanthine + alpha-D-Ribose 1-phosphate (R01863, EC 2.4.2.1). Catalysed by purine-nucleoside phosphorylase: E3U26_10240; purine-nucleoside/S-methyl-5'-thioadenosine phosphorylase / adenosine deaminase: pgeF.
(6) Hypoxanthine => Xanthine. Hypoxanthine + NAD+ + H2O <=> Xanthine + NADH + H+ (R01768, EC 1.17.1.4). Catalysed by xanthine dehydrogenase small subunit: xdhA (E3U26_20740); xanthine dehydrogenase large subunit: xdhB (E3U26_20735).
(7) Xanthine => Urate. Xanthine + NAD+ + H2O <=> Urate + NADH + H+ (R02103, EC 1.17.1.4). Catalysed by xanthine dehydrogenase small subunit: xdhA; xanthine dehydrogenase large subunit: xdhB.

Adenine ribonucleotide biosynthesis, IMP => ADP,ATP (module M00049, complete in this genome)
(1) IMP => N6-(1,2-Dicarboxyethyl)-AMP. GTP + IMP + L-Aspartate <=> GDP + Orthophosphate + N6-(1,2-Dicarboxyethyl)-AMP (R01135, EC 6.3.4.4). Catalysed by adenylosuccinate synthase: E3U26_10705.
(2) N6-(1,2-Dicarboxyethyl)-AMP => AMP. N6-(1,2-Dicarboxyethyl)-AMP <=> Fumarate + AMP (R01083, EC 4.3.2.2). Catalysed by adenylosuccinate lyase: E3U26_17370.
(3) AMP <=> ADP. ATP + AMP <=> 2 ADP (R00127, EC 2.7.4.3). Catalysed by adenylate kinase: E3U26_05115.
(4) ADP <=> ATP. ATP + NDP <=> ADP + Nucleoside triphosphate (R00331, EC 2.7.4.6). Catalysed by nucleoside-diphosphate kinase: E3U26_02405.

Guanine ribonucleotide degradation, GMP => Urate (module M00959, complete in this genome)
(1) GMP => Guanosine. GMP + H2O <=> Guanosine + Orthophosphate (R01227, EC 3.1.3.5). Catalysed by 5'/3'-nucleotidase: surE; 5'-nucleotidase / UDP-sugar diphosphatase: E3U26_17755.
(2) Guanosine <=> Guanine. Guanosine + Orthophosphate <=> Guanine + alpha-D-Ribose 1-phosphate (R02147, EC 2.4.2.1). Catalysed by purine-nucleoside phosphorylase: E3U26_10240; purine-nucleoside/S-methyl-5'-thioadenosine phosphorylase / adenosine deaminase: pgeF.
(3) Guanine => Xanthine. Guanine + H2O <=> Xanthine + Ammonia (R01676, EC 3.5.4.3). Catalysed by guanine deaminase: guaD (E3U26_20725), E3U26_22760.
(4) Xanthine => Urate. Reaction R02103 (xdhA, xdhB), as in step 7 of module M00958.

Further reactions
  AMP => Adenine. AMP + H2O <=> Adenine + D-Ribose 5-phosphate (R00182, EC 3.2.2.4). Catalysed by AMP nucleosidase: E3U26_06900.
  Adenine <=> AMP. AMP + Diphosphate <=> Adenine + 5-Phospho-alpha-D-ribose 1-diphosphate (R00190, EC 2.4.2.7). Catalysed by adenine phosphoribosyltransferase: E3U26_04065.
  Adenine => Hypoxanthine. Adenine + H2O <=> Hypoxanthine + Ammonia (R01244, EC 3.5.4.2). Catalysed by adenine deaminase: ade (E3U26_17985).
  dGTP => Deoxyguanosine. dGTP + H2O <=> Deoxyguanosine + Triphosphate (R01856, EC 3.1.5.1). Catalysed by dGTPase: E3U26_17015.
  dGMP => Deoxyguanosine. dGMP + H2O <=> Deoxyguanosine + Orthophosphate (R01968, EC 3.1.3.5, 3.1.3.89). Catalysed by 5'/3'-nucleotidase: surE; 5'-nucleotidase: E3U26_08540; 5'-nucleotidase / UDP-sugar diphosphatase: E3U26_17755.
  Deoxyguanosine <=> Guanine. Deoxyguanosine + Orthophosphate <=> Guanine + 2-Deoxy-D-ribose 1-phosphate (R01969, EC 2.4.2.1). Catalysed by purine-nucleoside phosphorylase: E3U26_10240.
  Guanine => GMP. GMP + Diphosphate <=> Guanine + 5-Phospho-alpha-D-ribose 1-diphosphate (R01229, EC 2.4.2.22). Catalysed by xanthine phosphoribosyltransferase: E3U26_11555.
  dGMP <=> dGDP. ATP + dGMP <=> ADP + dGDP (R02090, EC 2.7.4.8). Catalysed by guanylate kinase: E3U26_20865.
  Uracil => UMP. UMP + Diphosphate <=> Uracil + 5-Phospho-alpha-D-ribose 1-diphosphate (R00966, EC 2.4.2.9). Catalysed by uracil phosphoribosyltransferase: E3U26_11085.
  UMP => Uridine. UMP + H2O <=> Uridine + Orthophosphate (R00963, EC 3.1.3.5). Catalysed by 5'/3'-nucleotidase: surE; 5'-nucleotidase / UDP-sugar diphosphatase: E3U26_17755.
  CMP => Cytidine. CMP + H2O <=> Cytidine + Orthophosphate (R00511, EC 3.1.3.5). Catalysed by 5'/3'-nucleotidase: surE; 5'-nucleotidase / UDP-sugar diphosphatase: E3U26_17755.
  CMP <=> CDP. ATP + CMP <=> ADP + CDP (R00512, EC 2.7.4.25). Catalysed by CMP/dCMP kinase: E3U26_23430.
  Cytidine => Uridine. Cytidine + H2O <=> Uridine + Ammonia (R01878, EC 3.5.4.5). Catalysed by cytidine deaminase: E3U26_11065.
  dUMP => dUDP. ATP + dUMP <=> ADP + dUDP (R02098, EC 2.7.4.9). Catalysed by dTMP kinase: tmk.
  dUMP => Deoxyuridine. dUMP + H2O <=> Deoxyuridine + Orthophosphate (R02102, EC 3.1.3.5, 3.1.3.89). Catalysed by 5'/3'-nucleotidase: surE; 5'-nucleotidase: E3U26_08540; 5'-nucleotidase / UDP-sugar diphosphatase: E3U26_17755.
  Deoxyuridine => dUMP. ATP + Deoxyuridine <=> ADP + dUMP (R02099, EC 2.7.1.21). Catalysed by thymidine kinase: E3U26_02415.
  dCMP => Deoxycytidine. dCMP + H2O <=> Deoxycytidine + Orthophosphate (R01664, EC 3.1.3.5, 3.1.3.89). Catalysed by 5'/3'-nucleotidase: surE; 5'-nucleotidase: E3U26_08540; 5'-nucleotidase / UDP-sugar diphosphatase: E3U26_17755.
  dCMP <=> dCDP. ATP + dCMP <=> ADP + dCDP (R01665, EC 2.7.4.25). Catalysed by CMP/dCMP kinase: E3U26_23430.
  Deoxycytidine => Deoxyuridine. Deoxycytidine + H2O <=> Deoxyuridine + Ammonia (R02485, EC 3.5.4.5). Catalysed by cytidine deaminase: E3U26_11065.
  dCTP => dUTP. dCTP + H2O <=> dUTP + Ammonia (R02325, EC 3.5.4.13). Catalysed by dCTP deaminase: E3U26_20120.
  dTMP => Thymidine. dTMP + H2O <=> Thymidine + Orthophosphate (R01569, EC 3.1.3.5, 3.1.3.89). Catalysed by 5'/3'-nucleotidase: surE; 5'-nucleotidase: E3U26_08540; 5'-nucleotidase / UDP-sugar diphosphatase: E3U26_17755.
  Thymidine => dTMP. ATP + Thymidine <=> ADP + dTMP (R01567, EC 2.7.1.21). Catalysed by thymidine kinase: E3U26_02415.
  Thymidine <=> Thymine. Thymidine + Orthophosphate <=> Thymine + 2-Deoxy-D-ribose 1-phosphate (R01570, EC 2.4.2.4). Catalysed by thymidine phosphorylase: E3U26_11070.
  dTTP => dTMP. dTTP + H2O <=> dTMP + Diphosphate (R11323, EC 3.6.1.9). Catalysed by nucleoside triphosphate diphosphatase: mazG (E3U26_02975).
  Adenosine <=> Adenine. Adenosine + Orthophosphate <=> Adenine + alpha-D-Ribose 1-phosphate (R01561, EC 2.4.2.1). Catalysed by purine-nucleoside phosphorylase: E3U26_10240; purine-nucleoside/S-methyl-5'-thioadenosine phosphorylase / adenosine deaminase: pgeF.
  Xanthine => Xanthosine 5'-phosphate. Xanthosine 5'-phosphate + Diphosphate <=> Xanthine + 5-Phospho-alpha-D-ribose 1-diphosphate (R02142, EC 2.4.2.22). Catalysed by xanthine phosphoribosyltransferase: E3U26_11555.
  Xanthosine 5'-phosphate => Xanthosine. Xanthosine 5'-phosphate + H2O <=> Xanthosine + Orthophosphate (R02719, EC 3.1.3.5). Catalysed by 5'/3'-nucleotidase: surE; 5'-nucleotidase / UDP-sugar diphosphatase: E3U26_17755.
  Xanthosine <=> Xanthine. Xanthosine + Orthophosphate <=> Xanthine + alpha-D-Ribose 1-phosphate (R02297, EC 2.4.2.1). Catalysed by purine-nucleoside phosphorylase: E3U26_10240.
  ATP => AMP. ATP + H2O <=> AMP + Diphosphate (R00087, EC 3.6.1.9). Catalysed by nucleoside triphosphate diphosphatase: mazG.
  ATP => dATP. ATP + Formate <=> dATP + CO2 + H2O (R11634, EC 1.1.98.6). Catalysed by ribonucleoside-triphosphate reductase (formate): E3U26_19070.
  GTP => GMP. GTP + H2O <=> GMP + Diphosphate (R00426, EC 3.6.1.9). Catalysed by nucleoside triphosphate diphosphatase: mazG.
  GTP => dGTP. GTP + Formate <=> dGTP + CO2 + H2O (R11633, EC 1.1.98.6). Catalysed by ribonucleoside-triphosphate reductase (formate): E3U26_19070.
  UTP => UMP. UTP + H2O <=> UMP + Diphosphate (R00662, EC 3.6.1.9). Catalysed by nucleoside triphosphate diphosphatase: mazG.
  UTP => dUTP. UTP + Formate <=> dUTP + CO2 + H2O (R11635, EC 1.1.98.6). Catalysed by ribonucleoside-triphosphate reductase (formate): E3U26_19070.
  CTP => CMP. CTP + H2O <=> CMP + Diphosphate (R00515, EC 3.6.1.9). Catalysed by nucleoside triphosphate diphosphatase: mazG.
  CTP => dCTP. CTP + Formate <=> dCTP + CO2 + H2O (R11636, EC 1.1.98.6). Catalysed by ribonucleoside-triphosphate reductase (formate): E3U26_19070.
  XTP => Xanthosine 5'-phosphate. XTP + H2O <=> Xanthosine 5'-phosphate + Diphosphate (R02720, EC 3.6.1.66). Catalysed by XTP/dITP diphosphohydrolase: rdgB (E3U26_08235).
  dIDP <=> dITP. ATP + dIDP <=> ADP + dITP (R03530, EC 2.7.4.6). Catalysed by nucleoside-diphosphate kinase: E3U26_02405.
  dITP => 2'-Deoxyinosine 5'-phosphate. dITP + H2O <=> 2'-Deoxyinosine 5'-phosphate + Diphosphate (R03531, EC 3.6.1.66). Catalysed by XTP/dITP diphosphohydrolase: rdgB.
  2'-Deoxyinosine 5'-phosphate => Deoxyinosine. 2'-Deoxyinosine 5'-phosphate + H2O <=> Deoxyinosine + Orthophosphate (R12958, EC 3.1.3.5, 3.1.3.89). Catalysed by 5'/3'-nucleotidase: surE; 5'-nucleotidase: E3U26_08540; 5'-nucleotidase / UDP-sugar diphosphatase: E3U26_17755.
  Deoxyinosine <=> Hypoxanthine. Deoxyinosine + Orthophosphate <=> Hypoxanthine + 2-Deoxy-D-ribose 1-phosphate (R02748, EC 2.4.2.1). Catalysed by purine-nucleoside phosphorylase: E3U26_10240.
  IDP <=> ITP. ATP + IDP <=> ADP + ITP (R00722, EC 2.7.4.6). Catalysed by nucleoside-diphosphate kinase: E3U26_02405.
  dAMP <=> dADP. ATP + dAMP <=> ADP + dADP (R01547, EC 2.7.4.3). Catalysed by adenylate kinase: E3U26_05115.
  dAMP => Deoxyadenosine. dAMP + H2O <=> Deoxyadenosine + Orthophosphate (R02088, EC 3.1.3.5, 3.1.3.89). Catalysed by 5'/3'-nucleotidase: surE; 5'-nucleotidase: E3U26_08540; 5'-nucleotidase / UDP-sugar diphosphatase: E3U26_17755.
  Deoxyadenosine => Deoxyinosine. Deoxyadenosine + H2O <=> Deoxyinosine + Ammonia (R02556, EC 3.5.4.4). Catalysed by adenosine deaminase: E3U26_11080.
  Deoxyadenosine <=> Adenine. Deoxyadenosine + Orthophosphate <=> Adenine + 2-Deoxy-D-ribose 1-phosphate (R02557, EC 2.4.2.1). Catalysed by purine-nucleoside phosphorylase: E3U26_10240.

Modules complete in this genome
  Adenine ribonucleotide biosynthesis, IMP => ADP,ATP (M00049)
  Guanine ribonucleotide biosynthesis, IMP => GDP,GTP (M00050)
  Pyrimidine ribonucleotide biosynthesis, UMP => UDP/UTP,CDP/CTP (M00052)
  Deoxyribonucleotide biosynthesis, ADP/GDP/CDP/UDP => dATP/dGTP/dCTP/dUTP (M00053)
  Pyrimidine deoxyribonucleotide biosynthesis, UDP => dTTP (M00938)
  Guanine ribonucleotide degradation, GMP => Urate (M00959)
  Adenine ribonucleotide degradation, AMP => Urate (M00958)
